One subsystem of bin1 (pavan-kumar-s/community_modelling), a genome-scale metabolic model of an organism or community that the file does not name: 5 reactions and 3 genes.

reaction | equation | compartment | EC | gene rule | PMID
ATP:4-amino-5-hydroxymethyl-2-methylpyrimidine 5-phosphotransferase | ATP + Toxopyrimidine => H+ + ADP + 4-Amino-5-phosphomethyl-2-methylpyrimidine | cytosol | 2.7.1.49 | NODE_1_241143_241940 | -
ATP:4-amino-2-methyl-5-phosphomethylpyrimidine phosphotransferase | H+ + ATP + 4-Amino-5-phosphomethyl-2-methylpyrimidine <=> ADP + 4-Amino-2-methyl-5-diphosphomethylpyrimidine | cytosol | 2.7.4.7 | NODE_1_241143_241940 | -
2-methyl-4-amino-5-hydroxymethylpyrimidine-diphosphate:4-methyl-5-(2-phosphoethyl)-thiazole 2-methyl-4-aminopyridine-5-methenyltransferase | 4-Methyl-5--2-phosphoethyl-thiazole + 4-Amino-2-methyl-5-diphosphomethylpyrimidine => PPi + Thiamine phosphate | cytosol | 2.5.1.3 | NODE_48_13806_14438 | -
thiamine-phosphate diphosphorylase | H+ + 4-Amino-2-methyl-5-diphosphomethylpyrimidine + 2-(2-Carboxy-4-methylthiazol-5-yl)ethyl phosphate => PPi + CO2 + Thiamine phosphate | cytosol | 2.5.1.3 | NODE_48_13806_14438 | -
ATP:4-methyl-5-(2-hydroxyethyl)-thiazole 2-phosphotransferase | ATP + 4-Methyl-5--2-hydroxyethyl-thiazole => H+ + ADP + 4-Methyl-5--2-phosphoethyl-thiazole | cytosol | 2.7.1.50 | NODE_1_240403_241128 | -

Genes: NODE_48_13806_14438, NODE_1_241143_241940, NODE_1_240403_241128

Subsystem: thiamine formation from pyrithiamine and oxythiamine (yeast)